Glucosinolate biosynthesis in Halothece sp. (strain PCC 7418)
Subsystem of Path2Models BMID000000142266, a genome-scale metabolic model of Halothece sp. (strain PCC 7418). It holds 1 reaction and 1 gene.
The model assigns no subsystems; reactions are grouped by the KEGG pathway of their KEGG reaction, so a group may be only a fragment of its pathway. Arrows are two-way because the pipeline did not curate directions.

reaction | equation | compartment | EC | gene rule | PMID
L-Valine:2-oxoglutarate aminotransferase | 3-methyl-2-oxobutanoate + L-glutamate <=> L-valine zwitterion + 2-oxoglutarate | intracellular | 2.6.1.42, 2.6.1.6 | PCC7418_1665 | -